One subsystem of AGORA2 Escherichia coli P0299438 10, a genome-scale metabolic model of Escherichia coli P0299438 10, version 2.01: 14 reactions and 13 genes.

1. 3,4-Dihydroxy-2-butanone-4-phosphate synthase, EC 4.1.99.12
   D-ribulose 5-phosphate(2-) → 3,4-dihydroxy-2-butanone 4-phosphate + Formate + H+  (cytosol)
   Genes: 1116045.3.3358_6.peg

2. riboflavin synthase, EC 2.5.1.9
   4-(1-D-Ribitylamino)-5-aminouracil + 3,4-dihydroxy-2-butanone 4-phosphate → 6,7-Dimethyl-8-(1-D-ribityl)lumazine + 2 H2O + phosphate  (cytosol)
   Genes: 1116045.3.446_8.peg

3. riboflavin synthase, EC 2.5.1.9
   2 6,7-Dimethyl-8-(1-D-ribityl)lumazine → 4-(1-D-Ribitylamino)-5-aminouracil + Riboflavin  (cytosol)
   Genes: 1116045.3.1844_10.peg

4. Riboflavin Kinase, EC 2.7.1.26
   ATP + Riboflavin → ADP + FMN + H+  (cytosol)
   Genes: 1116045.3.8_19_17.peg

5. FMN Adenylyltransferase, EC 2.7.7.2
   ATP + FMN + H+ → FAD + Diphosphate  (cytosol)
   Genes: 1116045.3.8_19_17.peg

6. FMN reductase, EC 1.5.1.29
   FMN + H+ + NADH → Reduced FMN + NAD+  (cytosol)
   Genes: ECP029943810_RS05330

7. diaminohydroxyphosphoribosylaminopryrimidine deaminase (25drapp), EC 3.5.4.26
   2,5-Diamino-6-(ribosylamino)-4-(3H)-pyrimidinone 5-phosphate + H2O + H+ → 5-Amino-6-(5-phosphoribosylamino)uracil + Ammonium  (cytosol)
   Genes: 1116045.3.445_2_5.peg

8. 5-amino-6-(5-phosphoribosylamino)uracil reductase, EC 1.1.1.193
   5-Amino-6-(5-phosphoribosylamino)uracil + H+ + NADPH → 5-Amino-6-(5-phosphoribitylamino)uracil + NADP+  (cytosol)
   Genes: 1116045.3.445_2_5.peg

9. pyrimidine phosphatase, EC 3.1.3.-
   5-Amino-6-(5-phosphoribitylamino)uracil + H2O → 4-(1-D-Ribitylamino)-5-aminouracil + phosphate  (cytosol)

10. Ferroxidase, EC 1.16.3.1
   4 Fe2+ + 4 H+ + O2 → 4 Fe3+ + 2 H2O  (cytosol)
   Genes: ECP029943810_RS04485

11. GTP cyclohydrolase II, EC 3.5.4.25
   GTP + 3 H2O → 2,5-Diamino-6-hydroxy-4-(5-phosphoribosylamino)-pyrimidine + Formate + 2 H+ + Diphosphate  (cytosol)
   Genes: 1116045.3.1440.peg

12. diaminohydroxyphosphoribosylaminopyrimidine deaminase, EC 3.5.4.26
   2,5-Diamino-6-hydroxy-4-(5-phosphoribosylamino)-pyrimidine + H2O + H+ → 5-Amino-6-(5-phosphoribosylamino)uracil + Ammonium  (cytosol)
   Genes: ECP029943810_RS02195 and ECP029943810_RS02195

13. GTP diphosphokinase, EC 2.7.6.5
   ATP + GTP → AMP + Guanosine 3-diphosphate 5-triphosphate + H+  (cytosol)
   Genes: ECP029943810_RS15405 or ECP029943810_RS20075

14. 5-Nucleotidase (dTMP), EC 3.1.3.35, 3.1.3.5, 3.1.3.89
   H2O + NMN → phosphate + N-Ribosylnicotinamide  (cytosol)
   Genes: ECP029943810_RS02530 or ECP029943810_RS22390

Genes: 1116045.3.445_2_5.peg, 1116045.3.3358_6.peg, ECP029943810_RS02195, ECP029943810_RS04485, 1116045.3.8_19_17.peg, ECP029943810_RS05330, 1116045.3.1440.peg, ECP029943810_RS15405, ECP029943810_RS20075, ECP029943810_RS02530, ECP029943810_RS22390, 1116045.3.446_8.peg, 1116045.3.1844_10.peg

Subsystem: Vitamin B2 metabolism